Redox Metabolism in an organism or community that the file does not name
Subsystem of SRR9274719.asm1 (Gibbons-Lab/2021_microbiome_course_data), a genome-scale metabolic model of an organism or community that the file does not name. It holds 3 reactions and 2 genes.
The model file names no subsystems; reactions are grouped by the subsystem or pathway that their identifiers have in BiGG, VMH, KEGG or MetaCyc, so a group may be only a fragment of its pathway.

1. Formyl coa hydrolase, EC 3.1.2.10
   Formyl-CoA(4-) + H2O -> CoA + Formate + H+  (cytosol)
   Genes: k141_38_18

2. CMCBTFL
   Carboxymycobactin T (R=8 carbon, final carbon is carboxyl group) [cytosol] + Iron (Fe3+) [extracellular space] -> Iron(III) chelated carboxymycobactin T (R=8 carbon, final carbon is carboxyl group) [cytosol]
   Genes: k141_34_129

3. CMCBTFU
   Iron(III) chelated carboxymycobactin T (R=8 carbon, final carbon is carboxyl group) -> Carboxymycobactin T (R=8 carbon, final carbon is carboxyl group) + Iron (Fe3+) + H+  (cytosol)
   Genes: k141_34_129

Genes: k141_34_129, k141_38_18